Stanieria-Cyanosphaera (paromita98/RECONSTRUCTION-OF-GENOME-SCALE-METABOLIC-MODEL): photorespiration III
Organism: Stanieria cyanosphaera
8 reactions and 5 genes.

1. D-Glycerate:NAD+ 2-oxidoreductase, EC 1.1.1.81
   NAD + Glycerate ⇌ H+ + NADH + Hydroxypyruvate  (cytosol)
   Genes: NC_019748_1_2529910_2528933
   KEGG R01388; MetaNetX MNXR100325

2. ATP:(R)-glycerate 2-phosphotransferase, EC 2.7.1.165
   ATP + Glycerate → H+ + ADP + 2-Phospho-D-glycerate  (cytosol)
   KEGG R08572; MetaNetX MNXR100329

3. Glycolate oxidase, EC 1.1.99.14
   Glycolate + Ubiquinone-8 → Glyoxalate + Ubiquinol-8  (cytosol)
   Genes: NC_019748_1_1587358_1588605 and NC_019748_1_611851_613194

4. Glycine:2-oxoglutarate aminotransferase, EC 2.6.1.4
   2-Oxoglutarate + Glycine ⇌ Glyoxalate + L-Glutamate  (cytosol)
   Genes: NC_019765_1_204907_204281
   KEGG R00372; MetaNetX MNXR100364

5. Glycolate:(FAD) 2-oxidoreductase, EC 1.1.99.14
   H+ + FAD + Glycolate → Glyoxalate + FADH2  (cytosol)
   Genes: NC_019748_1_1587358_1588605 and NC_019748_1_611851_613194

6. Glycolate dehydrogenase (NAD), EC 1.1.99.14
   NAD + Glycolate → H+ + Glyoxalate + NADH  (cytosol)
   Genes: NC_019748_1_1587358_1588605 and NC_019748_1_611851_613194

7. 5,10-Methylenetetrahydrofolate:glycine hydroxymethyltransferase, EC 2.1.2.1
   H2O + Glycine + 5-10-Methylenetetrahydrofolate ⇌ L-Serine + Tetrahydrofolate  (cytosol)
   Genes: NC_019748_1_4062012_4060738
   KEGG R00945; MetaNetX MNXR100142

8. 5,10-methylenetetrahydromethanopterin:glycine hydroxymethyltransferase, EC 2.1.2.1
   L-Serine + H4MPT → H2O + Glycine + 5,10-Methylenetetrahydromethanopterin  (cytosol)
   Genes: NC_019748_1_4062012_4060738 Closed in the default model.